A KEGG organism pathway
Organism: Psychrobacter sp. P2G3 (Prokaryotes > Bacteria > other Gammaproteobacteria > Psychrobacter)
The steps and any description are KEGG's general ones. This genome's genes are matched to them by orthology.

[Interactions and regulation (reference wiring, genes placed by orthology)]
- AK823_08365 [iscS] activates AK823_00325 [tusA]/AK823_01375 [tusA].
- AK823_00325 [tusA]/AK823_01375 [tusA] activates AK823_06450 [tusD].
- AK823_06450 [tusD] activates AK823_06435 [tusE].
- AK823_06435 [tusE] activates mnmA by binding.
- AK823_10255 [moaD]/AK823_10435 [moaD] binds AK823_06365 [moeB].
- AK823_10255 [moaD]/AK823_10435 [moaD] activates AK823_10250 [MOCS2B]/AK823_10430 [MOCS2B].
- AK823_08365 [iscS] activates AK823_06365 [moeB].

[Genes]
- AK823_08365: cysteine desulfurase [K04487; EC 2.8.1.7]
- AK823_00325: sulfurtransferase [K04085; EC 2.8.1.-]
- AK823_01375: hypothetical protein [K04085; EC 2.8.1.-]
- AK823_06450: multidrug transporter [K07235; EC 2.8.1.-]
- AK823_06435: sulfite reductase [K11179; EC 2.8.1.-]
- mnmA (AK823_06285): tRNA 2-thiouridylase [K00566; EC 2.8.1.13]
- AK823_10250: molybdenum cofactor biosynthesis protein MoaE [K03635; EC 2.8.1.12]
- AK823_10430: molybdenum cofactor biosynthesis protein MoaE [K03635; EC 2.8.1.12]
- AK823_10275: molybdenum cofactor biosynthesis protein MoeA [K03639; EC 4.1.99.22]
- AK823_10450: molybdenum cofactor biosynthesis protein MoeA [K03639; EC 4.1.99.22]
- AK823_10255: molybdopterin converting factor [K03636]
- AK823_10435: molybdopterin converting factor [K03636]
- AK823_06365: molybdopterin biosynthesis protein [K21029; EC 2.7.7.80]
- AK823_10260: molybdenum cofactor biosynthesis protein MoaC [K03637; EC 4.6.1.17]
- AK823_10440: molybdenum cofactor biosynthesis protein MoaC [K03637; EC 4.6.1.17]
- AK823_10270: molybdopterin biosynthesis protein B [K03638; EC 2.7.7.75]
- AK823_10445: molybdopterin biosynthesis protein B [K03638; EC 2.7.7.75]
- AK823_01360: thiamine biosynthesis protein ThiS [K03154]

This pathway is Sulfur relay system - Psychrobacter sp. P2G3.
KEGG pathway pspg04122
Class: Genetic Information Processing > Folding, sorting and degradation

Ubiquitin and ubiquitin-like proteins (Ubls) are signalling messengers that control many cellular functions, such as cell proliferation, apoptosis, and DNA repair. It is suggested that Ub-protein modification evolved from prokaryotic sulfurtransfer systems. Molybdenum cofactor (Moco) and thiamin are sulfur-containing cofactors whose biosynthesis includes a key sulfur transfer step that uses unique sulfur carrier proteins, MoaD and ThiS. Ubiquitin, MoaD, and ThiS are all structurally related proteins whose C-termini are activated through adenylation by homologous E1-like enzymes. s2T biosynthesis may share similar chemistry with Moco and thiamin synthesis. In Saccharomyces cerevisiae, Urm1 and Uba4 function as part of a ubl protein conjugation system, though they have sequence homology to bacterial sulfur-transfer enzymes and the ability to function in sulfur transfer.
